Pathway: Lysine biosynthesis - Vibrio cholerae O1 El Tor FJ147
KEGG pathway vcf00300
Organism: Vibrio cholerae O1 El Tor FJ147 (Prokaryotes > Bacteria > other Gammaproteobacteria > Vibrio)
The steps and any description are KEGG's general ones. This genome's genes are matched to them by orthology.
Class: Metabolism > Amino acid metabolism

## Lysine biosynthesis, succinyl-DAP pathway, aspartate => lysine (module M00016, complete in this genome)
1) L-Aspartate => 4-Phospho-L-aspartate. ATP + L-Aspartate <=> ADP + 4-Phospho-L-aspartate (R00480, EC 2.7.2.4). Catalysed by aspartate kinase: IR04_07675, IR04_03585, IR04_06925; bifunctional aspartokinase / homoserine dehydrogenase 1: thrA (IR04_16915); bifunctional aspartokinase / homoserine dehydrogenase 2: metL (IR04_18470).
2) 4-Phospho-L-aspartate => L-Aspartate 4-semialdehyde. L-Aspartate 4-semialdehyde + Orthophosphate + NADP+ <=> 4-Phospho-L-aspartate + NADPH + H+ (R02291, EC 1.2.1.11). Catalysed by aspartate-semialdehyde dehydrogenase: IR04_15665, IR04_15315.
3) L-Aspartate 4-semialdehyde => (2S,4S)-4-Hydroxy-2,3,4,5-tetrahydrodipicolinate. L-Aspartate 4-semialdehyde + Pyruvate <=> (2S,4S)-4-Hydroxy-2,3,4,5-tetrahydrodipicolinate + H2O (R10147, EC 4.3.3.7). Catalysed by 4-hydroxy-tetrahydrodipicolinate synthase: IR04_15890.
4) (2S,4S)-4-Hydroxy-2,3,4,5-tetrahydrodipicolinate => 2,3,4,5-Tetrahydrodipicolinate. 2,3,4,5-Tetrahydrodipicolinate + NAD+ + H2O <=> (2S,4S)-4-Hydroxy-2,3,4,5-tetrahydrodipicolinate + NADH + H+ (R04198, EC 1.17.1.8). Catalysed by 4-hydroxy-tetrahydrodipicolinate reductase: IR04_17050. Alternatively: 2,3,4,5-Tetrahydrodipicolinate + NADP+ + H2O <=> (2S,4S)-4-Hydroxy-2,3,4,5-tetrahydrodipicolinate + NADPH + H+ (R04199, EC 1.17.1.8). Catalysed by 4-hydroxy-tetrahydrodipicolinate reductase: IR04_17050.
5) 2,3,4,5-Tetrahydrodipicolinate => N-Succinyl-2-L-amino-6-oxoheptanedioate. Succinyl-CoA + 2,3,4,5-Tetrahydrodipicolinate + H2O <=> CoA + N-Succinyl-2-L-amino-6-oxoheptanedioate (R04365, EC 2.3.1.117). Catalysed by 2,3,4,5-tetrahydropyridine-2,6-dicarboxylate N-succinyltransferase: IR04_16750.
6) N-Succinyl-2-L-amino-6-oxoheptanedioate <=> N-Succinyl-LL-2,6-diaminoheptanedioate. N-Succinyl-LL-2,6-diaminoheptanedioate + 2-Oxoglutarate <=> N-Succinyl-2-L-amino-6-oxoheptanedioate + L-Glutamate (R04475, EC 2.6.1.17). Catalysed by acetylornithine/N-succinyldiaminopimelate aminotransferase: IR04_18170.
7) N-Succinyl-LL-2,6-diaminoheptanedioate => LL-2,6-Diaminoheptanedioate. N-Succinyl-LL-2,6-diaminoheptanedioate + H2O <=> Succinate + LL-2,6-Diaminoheptanedioate (R02734, EC 3.5.1.18). Catalysed by succinyl-diaminopimelate desuccinylase: IR04_15870.
8) LL-2,6-Diaminoheptanedioate <=> meso-2,6-Diaminoheptanedioate (R02735, EC 5.1.1.7). Catalysed by diaminopimelate epimerase: dapF (IR04_05535).
9) meso-2,6-Diaminoheptanedioate => L-Lysine. meso-2,6-Diaminoheptanedioate <=> L-Lysine + CO2 (R00451, EC 4.1.1.20). Catalysed by diaminopimelate decarboxylase: IR04_05530.

## Further reactions
meso-2,6-Diaminoheptanedioate => UDP-N-acetylmuramoyl-L-alanyl-gamma-D-glutamyl-meso-2,6-diaminopimelate. ATP + UDP-N-acetylmuramoyl-L-alanyl-D-glutamate + meso-2,6-Diaminoheptanedioate <=> ADP + Orthophosphate + UDP-N-acetylmuramoyl-L-alanyl-gamma-D-glutamyl-meso-2,6-diaminopimelate (R02788, EC 6.3.2.13). Catalysed by UDP-N-acetylmuramoyl-L-alanyl-D-glutamate--2,6-diaminopimelate ligase: murE (IR04_17120).
UDP-N-acetylmuramoyl-L-alanyl-gamma-D-glutamyl-meso-2,6-diaminopimelate => UDP-N-acetylmuramoyl-L-alanyl-D-glutamyl-6-carboxy-L-lysyl-D-alanyl-D-alanine. ATP + UDP-N-acetylmuramoyl-L-alanyl-gamma-D-glutamyl-meso-2,6-diaminopimelate + D-Alanyl-D-alanine <=> ADP + Orthophosphate + UDP-N-acetylmuramoyl-L-alanyl-D-glutamyl-6-carboxy-L-lysyl-D-alanyl-D-alanine (R04617, EC 6.3.2.10). Catalysed by UDP-N-acetylmuramoyl-tripeptide--D-alanyl-D-alanine ligase: murF (IR04_17115).
L-Homoserine <=> L-Aspartate 4-semialdehyde. L-Homoserine + NAD+ <=> L-Aspartate 4-semialdehyde + NADH + H+ (R01773, EC 1.1.1.3). Catalysed by bifunctional aspartokinase / homoserine dehydrogenase 1: thrA; bifunctional aspartokinase / homoserine dehydrogenase 2: metL.
L-Homoserine <=> L-Aspartate 4-semialdehyde. L-Homoserine + NADP+ <=> L-Aspartate 4-semialdehyde + NADPH + H+ (R01775, EC 1.1.1.3). Catalysed by bifunctional aspartokinase / homoserine dehydrogenase 1: thrA; bifunctional aspartokinase / homoserine dehydrogenase 2: metL.

## Modules complete in this genome
Lysine biosynthesis, succinyl-DAP pathway, aspartate => lysine (M00016)
